Lipid Metabolism in an organism or community that the file does not name
Subsystem of SRR9205720.asm1 (Gibbons-Lab/2021_microbiome_course_data), a genome-scale metabolic model of an organism or community that the file does not name. It holds 11 reactions and 8 genes.
The model file names no subsystems; reactions are grouped by the subsystem or pathway that their identifiers have in BiGG, VMH, KEGG or MetaCyc, so a group may be only a fragment of its pathway.

1. 3-Methyl-2-oxopentanoate:lipoamide oxidoreductase(decarboxylating and acceptor-2-methylpropanoylating), EC 1.2.4.4
   (S)-3-Methyl-2-oxopentanoate + H+ + Lipoamide -> S-(2-Methylbutanoyl)-dihydrolipoamide + CO2  (cytosol)
   Genes: k141_18_32

2. S-2-methylbutanoyl-CoA enzyme N6-dihydrolipoyllysine
   S-(2-Methylbutanoyl)-dihydrolipoamide + Coenzyme A <-> 2-Methylbutanoyl-CoA + Dihydrolipoamide  (cytosol)
   Genes: k141_18_31

3. 2-methylpropanoyl-CoA enzyme N6-dihydrolipoyllysine
   Dihydrolipoamide + Isobutyryl-CoA <-> S-(2-Methylpropanoyl)-dihydrolipoamide + Coenzyme A + H+  (cytosol)
   Genes: k141_18_31

4. Alkaline phosphatase
   Dihydroxyacetone phosphate + H2O -> Dihydroxyacetone + Phosphate  (cytosol)
   Genes: k141_62_351

5. BKDA2
   3-Methyl-2-oxobutanoate + Lipoamide -> S-(2-Methylpropanoyl)-dihydrolipoamide + CO2  (cytosol)
   Genes: k141_18_32

6. Glycerate kinase
   ATP + (R)-Glycerate -> 3-Phospho-D-glycerate + ADP + H+  (cytosol)
   Genes: k141_4_314

7. Glycerophosphodiester phosphodiesterase (Glycerophosphocholine)
   Sn-Glycero-3-phosphocholine + H2O -> Choline + Glycerol 3-phosphate + H+  (extracellular space)
   Genes: k141_62_202 or k141_62_318 or k141_99_44

8. Glycerophosphodiester phosphodiesterase (Glycerophosphoethanolamine)
   Glycerophosphoglycerol + H2O -> Glycerol 3-phosphate + Glycerol + H+  (extracellular space)
   Genes: k141_62_202 or k141_62_318 or k141_99_44

9. Glycerophosphodiester phosphodiesterase (Glycerophosphoserine)
   Glycerophosphoserine + H2O -> Glycerol 3-phosphate + H+ + L-Serine  (extracellular space)
   Genes: k141_62_202 or k141_62_318 or k141_99_44

10. Glycerophosphodiester phosphodiesterase (Glycerophosphoglycerol)
   Glycerophosphoglycerol [extracellular space] + H2O [cytosol] -> Glycerol 3-phosphate [cytosol] + Glycerol [cytosol] + H+ [cytosol]
   Genes: k141_62_202 or k141_62_318 or k141_99_44

11. NAD diphosphatase, peroxisomal
   H2O + Nicotinamide adenine dinucleotide <-> AMP + NMN + 2 H+  (cytosol)
   Genes: k141_106_3